One subsystem of KBase model GCF_001688625.2, a genome-scale metabolic model of Flavonifractor plautii: 5 reactions and 9 genes.
The model file names no subsystems; reactions are grouped by the subsystem or pathway that their identifiers have in BiGG, VMH, KEGG or MetaCyc, so a group may be only a fragment of its pathway.

reaction | equation | compartment | EC | gene rule | PMID
2C-methyl-D-erythritol 2,4 cyclodiphosphate dehydratase | NADH + H+ + 2-C-methyl-D-erythritol2-4-cyclodiphosphate → H2O + NAD + 1-Hydroxy-2-methyl-2-butenyl 4-diphosphate | cytosol | - | A4U99_RS09045 | -
S-adenosylmethione:2-demethylmenaquinone methyltransferase | S-Adenosyl-L-methionine + 2-Demethylmenaquinone 8 → S-Adenosyl-homocysteine + H+ + Menaquinone 8 | cytosol | - | A4U99_RS11635 | -
Cobalt-precorrin-2 C(20)-methyltransferase | S-Adenosyl-L-methionine + 2 H+ + Cobalt-precorrin 2 ⇌ S-Adenosyl-homocysteine + Cobalt-precorrin 3 | cytosol | 2.1.1.151 | A4U99_RS04260 | -
thiazole phosphate synthesis | ATP + L-Tyrosine + L-Cysteine + 1-deoxy-D-xylulose5-phosphate → H2O + CO2 + PPi + AMP + L-Alanine + 2 H+ + 4-Methyl-5--2-phosphoethyl-thiazole + 4-Hydroxy-benzylalcohol | cytosol | - | A4U99_RS04340 and A4U99_RS15220 and A4U99_RS10565 and A4U99_RS17030 and A4U99_RS09310 and A4U99_RS05635 | -
4-amino-2-methyl-5-phosphomethylpyrimidine synthetase | H2O + NAD + AIR → NADH + 2 Formate + 4 H+ + 4-Amino-5-phosphomethyl-2-methylpyrimidine | cytosol | - | - | -

Genes: A4U99_RS09045, A4U99_RS11635, A4U99_RS04340, A4U99_RS15220, A4U99_RS10565, A4U99_RS17030, A4U99_RS09310, A4U99_RS05635, A4U99_RS04260

Subsystem: Cofactor and Prosthetic Group Biosynthesis